A KEGG organism pathway
Organism: Helicobacter cinaedi CCUG 18818 = ATCC BAA-847 (Prokaryotes > Bacteria > Campylobacterota > Helicobacter)
Derived from the reference map by orthology, which does not show that the pathway is active here.

## Reactions
- Succinate <=> Fumarate. Quinone + Succinate <=> Hydroquinone + Fumarate (R02164, EC 1.3.5.1). Catalysed by succinate dehydrogenase flavoprotein subunit: frdA (HCBAA847_2106); succinate dehydrogenase iron-sulfur subunit: frdB (HCBAA847_2107); succinate dehydrogenase subunit C: frdC (HCBAA847_2105).
- Pyruvate => (S)-2-Acetolactate. (S)-2-Acetolactate + CO2 <=> 2 Pyruvate (R00226, EC 2.2.1.6). Catalysed by acetolactate synthase I/II/III large subunit: ilvI (HCBAA847_1964); acetolactate synthase I/III small subunit: ilvH (HCBAA847_1963).
- Pyruvate => Acetyl-CoA. 2 Reduced ferredoxin + Acetyl-CoA + CO2 + 2 H+ <=> 2 Oxidized ferredoxin + Pyruvate + CoA (R01196, EC 1.2.7.1, 1.2.7.11). Catalysed by pyruvate ferredoxin oxidoreductase gamma subunit: HCBAA847_0403; 2-oxoglutarate/2-oxoacid ferredoxin oxidoreductase subunit alpha: oorA (HCBAA847_1813); 2-oxoglutarate/2-oxoacid ferredoxin oxidoreductase subunit beta: oorB (HCBAA847_1814).

The pathway described above: Butanoate metabolism - Helicobacter cinaedi CCUG 18818 = ATCC BAA-847
KEGG pathway hcb00650
Class: Metabolism > Carbohydrate metabolism
